Lactobacillus fermentum strain 311 (Tjmoutinho/Lactobacillus): Riboflavin metabolism
Organism: Limosilactobacillus fermentum
8 reactions and 7 genes.
The model file names no subsystems; reactions are grouped by the subsystem or pathway that their identifiers have in BiGG, VMH, KEGG or MetaCyc, so a group may be only a fragment of its pathway.

1. D-ribulose 5-phosphate formate-lyase (L-3,4-dihydroxybutan-2-one 4-phosphate-forming) (rxn05040_c), EC 4.1.99.12
   D-Ribulose5-phosphate -> Formate + H+ + 3-4-dihydroxy-2-butanone4-phosphate  (cytosol)
   Genes: (1613_._166_._peg_._1717 or 1613_._166_._peg_._713) and 1613_._166_._peg_._713

2. 5-amino-6-(D-ribitylamino)uracil butanedionetransferase (rxn03080_c), EC 2.5.1.78
   4--1-D-Ribitylamino-5-aminouracil + 3-4-dihydroxy-2-butanone4-phosphate <-> 2 H2O + Phosphate + H+ + 6-7-Dimethyl-8--1-D-ribityllumazine  (cytosol)
   Genes: 1613_._166_._peg_._712

3. 6,7-Dimethyl-8-(1-D-ribityl)lumazine:6,7-dimethyl-8-(1-D-ribityl)lumazine 2,3-butanediyltransferase (rxn00048_c), EC 2.5.1.9
   H+ + 2 6-7-Dimethyl-8--1-D-ribityllumazine -> Riboflavin + 4--1-D-Ribitylamino-5-aminouracil  (cytosol)
   Genes: 1613_._166_._peg_._714

4. ATP:riboflavin 5'-phosphotransferase (rxn00392_c), EC 2.7.1.26
   ATP + Riboflavin <-> ADP + FMN + H+  (cytosol)
   Genes: 1613_._166_._peg_._385 and 1613_._166_._peg_._385

5. ATP:FMN adenylyltransferase (rxn00122_c), EC 2.7.7.2
   ATP + FMN -> PPi + FAD  (cytosol)
   Genes: 1613_._166_._peg_._385 and 1613_._166_._peg_._385

6. GTP 7,8-8,9-dihydrolase (diphosphate-forming) (rxn00300_c), EC 3.5.4.25
   3 H2O + GTP -> PPi + Formate + 3 H+ + 2,5-Diamino-6-(5'-phosphoribosylamino)-4-pyrimidineone  (cytosol)
   Genes: 1613_._166_._peg_._713

7. 2,5-Diamino-6-hydroxy-4-(5-phosphoribosylamino)-pyrimidine 2-aminohydrolase (rxn02475_c), EC 3.5.4.26
   H2O + H+ + 2,5-Diamino-6-(5'-phosphoribosylamino)-4-pyrimidineone -> NH3 + 5-Amino-6--5-phosphoribosylaminouracil  (cytosol)
   Genes: (1613_._166_._peg_._715 and 1613_._166_._peg_._715) or 1613_._166_._peg_._1690

8. 5-amino-6-(5-phosphoribitylamino)uracil:NADP+ 1'-oxidoreductase (rxn02474_c), EC 1.1.1.193
   NADP + 5-Amino-6--5-phosphoribitylaminouracil <-> NADPH + H+ + 5-Amino-6--5-phosphoribosylaminouracil  (cytosol)
   Genes: 1613_._166_._peg_._715 or 1613_._166_._peg_._715

Genes: 1613_._166_._peg_._1717, 1613_._166_._peg_._713, 1613_._166_._peg_._385, 1613_._166_._peg_._712, 1613_._166_._peg_._714, 1613_._166_._peg_._715, 1613_._166_._peg_._1690